One subsystem of EMBL GEMs Prevotella bergensis DSM 17361, a genome-scale metabolic model of Prevotella bergensis DSM 17361: 114 reactions and 28 genes.
The model file names no subsystems; reactions are grouped by the subsystem or pathway that their identifiers have in BiGG, VMH, KEGG or MetaCyc, so a group may be only a fragment of its pathway.

reaction | equation | compartment | EC | gene rule | PMID
3-oxoacyl-[acyl-carrier-protein] reductase (n-C4:0) | Acetoacetyl-ACP + H+ + NADPH ⇌ (3R)-3-Hydroxyacyl-[acyl-carrier protein] + NADP+ | cytosol | 1.1.1.100 | WP_007174153.1 or WP_044123183.1 | -
3-hydroxyacyl-[acyl-carrier-protein] dehydratase (n-C4:0) | (3R)-3-Hydroxyacyl-[acyl-carrier protein] → But-2-enoyl-[acyl-carrier protein] + H2O | cytosol | 4.2.1.58 | - | -
Enoyl-[acyl-carrier-protein] reductase (NADH) (n-C4:0) | But-2-enoyl-[acyl-carrier protein] + H+ + NADH → Butyryl-ACP (n-C4:0ACP) + NAD+ | cytosol | 2.3.1.- | WP_007174860.1 | -
3-oxoacyl-[acyl-carrier-protein] synthase (n-C6:0) | Butyryl-ACP (n-C4:0ACP) + H+ + Malonyl-[acyl-carrier protein] → 3-Oxohexanoyl-[acyl-carrier protein] + Acyl carrier protein + CO2 | cytosol | 2.3.1.86 | WP_007173595.1 or WP_007174648.1 | -
3-oxoacyl-[acyl-carrier-protein] reductase (n-C6:0) | 3-Oxohexanoyl-[acyl-carrier protein] + H+ + NADPH ⇌ (R)-3-Hydroxyhexanoyl-[acyl-carrier protein] + NADP+ | cytosol | 2.3.1.86 | WP_007174153.1 or WP_044123183.1 | -
3-hydroxyacyl-[acyl-carrier-protein] dehydratase (n-C6:0) | (R)-3-Hydroxyhexanoyl-[acyl-carrier protein] → H2O + Trans-Hex-2-enoyl-[acyl-carrier protein] | cytosol | 4.2.1.59 | - | -
Enoyl-[acyl-carrier-protein] reductase (NADH) (n-C6:0) | H+ + NADH + Trans-Hex-2-enoyl-[acyl-carrier protein] → Hexanoyl-ACP (n-C6:0ACP) + NAD+ | cytosol | 2.3.1.- | WP_007174860.1 | -
3-oxoacyl-[acyl-carrier-protein] synthase (n-C8:0) | H+ + Hexanoyl-ACP (n-C6:0ACP) + Malonyl-[acyl-carrier protein] → 3-Oxooctanoyl-[acyl-carrier protein] + Acyl carrier protein + CO2 | cytosol | 2.3.1.86 | WP_007173595.1 or WP_007174648.1 | -
3-oxoacyl-[acyl-carrier-protein] reductase (n-C8:0) | 3-Oxooctanoyl-[acyl-carrier protein] + H+ + NADPH ⇌ (R)-3-Hydroxyoctanoyl-[acyl-carrier protein] + NADP+ | cytosol | 2.3.1.86 | WP_007174153.1 or WP_044123183.1 | -
3-hydroxyacyl-[acyl-carrier-protein] dehydratase (n-C8:0) | (R)-3-Hydroxyoctanoyl-[acyl-carrier protein] → H2O + Trans-Oct-2-enoyl-[acyl-carrier protein] | cytosol | 4.2.1.59 | - | -
Enoyl-[acyl-carrier-protein] reductase (NADH) (n-C8:0) | H+ + NADH + Trans-Oct-2-enoyl-[acyl-carrier protein] → NAD+ + Octanoyl-ACP (n-C8:0ACP) | cytosol | 2.3.1.- | WP_007174860.1 | -
3-oxoacyl-[acyl-carrier-protein] synthase (n-C10:0) | H+ + Malonyl-[acyl-carrier protein] + Octanoyl-ACP (n-C8:0ACP) → 3-Oxodecanoyl-[acyl-carrier protein] + Acyl carrier protein + CO2 | cytosol | 2.3.1.86 | WP_007173595.1 or WP_007174648.1 | -
3-oxoacyl-[acyl-carrier-protein] reductase (n-C10:0) | 3-Oxodecanoyl-[acyl-carrier protein] + H+ + NADPH ⇌ (R)-3-Hydroxydecanoyl-[acyl-carrier protein] + NADP+ | cytosol | 2.3.1.86 | WP_007174153.1 or WP_044123183.1 | -
3-hydroxyacyl-[acyl-carrier-protein] dehydratase (n-C10:0) | (R)-3-Hydroxydecanoyl-[acyl-carrier protein] → H2O + Trans-Dec-2-enoyl-[acyl-carrier protein] | cytosol | 4.2.1.59 | - | -
Enoyl-[acyl-carrier-protein] reductase (NADH) (n-C10:0) | H+ + NADH + Trans-Dec-2-enoyl-[acyl-carrier protein] → Decanoyl-ACP (n-C10:0ACP) + NAD+ | cytosol | 2.3.1.- | WP_007174860.1 | -
3-oxoacyl-[acyl-carrier-protein] synthase (n-C12:0) | Decanoyl-ACP (n-C10:0ACP) + H+ + Malonyl-[acyl-carrier protein] → 3-Oxododecanoyl-[acyl-carrier protein] + Acyl carrier protein + CO2 | cytosol | 2.3.1.86 | WP_007173595.1 or WP_007174648.1 | -
3-oxoacyl-[acyl-carrier-protein] reductase (n-C12:0) | 3-Oxododecanoyl-[acyl-carrier protein] + H+ + NADPH ⇌ (R)-3-Hydroxydodecanoyl-[acyl-carrier protein] + NADP+ | cytosol | 2.3.1.86 | WP_007174153.1 or WP_044123183.1 | -
3-hydroxyacyl-[acyl-carrier-protein] dehydratase (n-C12:0) | (R)-3-Hydroxydodecanoyl-[acyl-carrier protein] → H2O + Trans-Dodec-2-enoyl-[acyl-carrier protein] | cytosol | 4.2.1.59 | - | -
Enoyl-[acyl-carrier-protein] reductase (NADH) (n-C12:0) | H+ + NADH + Trans-Dodec-2-enoyl-[acyl-carrier protein] → Dodecanoyl-ACP (n-C12:0ACP) + NAD+ | cytosol | 2.3.1.- | WP_007174860.1 | -
3-oxoacyl-[acyl-carrier-protein] synthase (n-C14:0) | Dodecanoyl-ACP (n-C12:0ACP) + H+ + Malonyl-[acyl-carrier protein] → 3-Oxotetradecanoyl-[acyl-carrier protein] + Acyl carrier protein + CO2 | cytosol | 2.3.1.86 | WP_007173595.1 or WP_007174648.1 | -
3-oxoacyl-[acyl-carrier-protein] reductase (n-C14:0) | 3-Oxotetradecanoyl-[acyl-carrier protein] + H+ + NADPH ⇌ (R)-3-Hydroxytetradecanoyl-[acyl-carrier protein] + NADP+ | cytosol | 2.3.1.86 | WP_007174153.1 or WP_044123183.1 | -
3-hydroxyacyl-[acyl-carrier-protein] dehydratase (n-C14:0) | (R)-3-Hydroxytetradecanoyl-[acyl-carrier protein] → H2O + Trans-Tetradec-2-enoyl-[acyl-carrier protein] | cytosol | 4.2.1.59 | - | -
Enoyl-[acyl-carrier-protein] reductase (NADH) (n-C14:0) | H+ + NADH + Trans-Tetradec-2-enoyl-[acyl-carrier protein] → Myristoyl-ACP (n-C14:0ACP) + NAD+ | cytosol | 2.3.1.- | WP_007174860.1 | -
3-oxoacyl-[acyl-carrier-protein] synthase (n-C16:0) | H+ + Malonyl-[acyl-carrier protein] + Myristoyl-ACP (n-C14:0ACP) → 3-Oxohexadecanoyl-[acyl-carrier protein] + Acyl carrier protein + CO2 | cytosol | 2.3.1.86 | WP_007173595.1 or WP_007174648.1 | -
3-oxoacyl-[acyl-carrier-protein] reductase (n-C16:0) | 3-Oxohexadecanoyl-[acyl-carrier protein] + H+ + NADPH ⇌ R-3-hydroxypalmitoyl-[acyl-carrier protein] + NADP+ | cytosol | 2.3.1.86 | WP_007174153.1 or WP_044123183.1 | -
3-hydroxyacyl-[acyl-carrier-protein] dehydratase (n-C16:0) | R-3-hydroxypalmitoyl-[acyl-carrier protein] → H2O + Trans-Hexadec-2-enoyl-[acyl-carrier protein] | cytosol | 4.2.1.59 | - | -
Enoyl-[acyl-carrier-protein] reductase (NADH) (n-C16:0) | H+ + NADH + Trans-Hexadec-2-enoyl-[acyl-carrier protein] → NAD+ + Palmitoyl-ACP (n-C16:0ACP) | cytosol | 1.3.1.9 | WP_007174860.1 | -
3-oxoacyl-[acyl-carrier-protein] synthase (n-C18:0) | H+ + Malonyl-[acyl-carrier protein] + Palmitoyl-ACP (n-C16:0ACP) → 3-Oxooctadecanoyl-[acyl-carrier protein] + Acyl carrier protein + CO2 | cytosol | 2.3.1.41 | WP_007173595.1 or WP_007174648.1 | -
3-oxoacyl-[acyl-carrier-protein] reductase (n-C18:0) | 3-Oxooctadecanoyl-[acyl-carrier protein] + H+ + NADPH ⇌ (R)-3-Hydroxyoctadecanoyl-[acyl-carrier protein] + NADP+ | cytosol | 1.1.1.100 | WP_007174153.1 or WP_044123183.1 | -
3-hydroxyacyl-[acyl-carrier-protein] dehydratase (n-C18:0) | (R)-3-Hydroxyoctadecanoyl-[acyl-carrier protein] → H2O + Trans-octadec-2-enoyl-[acyl-carrier protein] | cytosol | 4.2.1.61 | - | -
Enoyl-[acyl-carrier-protein] reductase (NADH) (n-C18:0) | H+ + NADH + Trans-octadec-2-enoyl-[acyl-carrier protein] → NAD+ + Octadecanoyl-ACP (n-C18:0ACP) | cytosol | 1.3.1.9 | WP_007174860.1 | -
Enoyl-[acyl-carrier-protein] reductase (NADPH) (n-C18:0) | H+ + NADPH + Trans-octadec-2-enoyl-[acyl-carrier protein] → NADP+ + Octadecanoyl-ACP (n-C18:0ACP) | cytosol | 1.3.1.10 | WP_007174860.1 | -
Acyl-[acyl-carrier-protein] synthetase (n-C14:0) | Acyl carrier protein + ATP + Tetradecanoate (n-C14:0) → AMP + Myristoyl-ACP (n-C14:0ACP) + Diphosphate | cytosol | 6.2.1.20 | WP_007173195.1 | -
Acyl-[acyl-carrier-protein] synthetase  (n-C14:1) | Acyl carrier protein + ATP + Tetradecenoate (n-C14:1) → AMP + Diphosphate + Cis-tetradec-7-enoyl-[acyl-carrier protein] (n-C14:1) | cytosol | 6.2.1.20 | WP_007173195.1 | -
3-oxoacyl-[acyl-carrier-protein] synthase (n-C16:1) | H+ + Malonyl-[acyl-carrier protein] + Cis-tetradec-7-enoyl-[acyl-carrier protein] (n-C14:1) → 3-oxo-cis-palm-9-eoyl-[acyl-carrier protein] + Acyl carrier protein + CO2 | cytosol | 2.3.1.41 | WP_007173595.1 or WP_007174648.1 | -
3-oxoacyl-[acyl-carrier-protein] reductase (n-C16:1) | 3-oxo-cis-palm-9-eoyl-[acyl-carrier protein] + H+ + NADPH → (R)-3-hydroxy-cis-palm-9-eoyl-[acyl-carrier protein] + NADP+ | cytosol | 1.1.1.100 | WP_007174153.1 or WP_044123183.1 | -
3-hydroxyacyl-[acyl-carrier-protein] dehydratase (n-C16:1) | (R)-3-hydroxy-cis-palm-9-eoyl-[acyl-carrier protein] → H2O + Trans-3-cis-9-palmitoleoyl-[acyl-carrier protein] | cytosol | 4.2.1.61 | - | -
Enoyl-[acyl-carrier-protein] reductase (NADH) (n-C16:1) | H+ + NADH + Trans-3-cis-9-palmitoleoyl-[acyl-carrier protein] → Cis-hexadec-9-enoyl-[acyl-carrier protein] (n-C16:1) + NAD+ | cytosol | 1.3.1.9 | WP_007174860.1 | -
3-oxoacyl-[acyl-carrier-protein] synthase (n-C18:1) | H+ + Cis-hexadec-9-enoyl-[acyl-carrier protein] (n-C16:1) + Malonyl-[acyl-carrier protein] → 3-oxo-cis-vacc-11-enoyl-[acyl-carrier protein] + Acyl carrier protein + CO2 | cytosol | 2.3.1.179 | WP_007173595.1 or WP_007174648.1 | -
3-oxoacyl-[acyl-carrier-protein] reductase (n-C18:1) | 3-oxo-cis-vacc-11-enoyl-[acyl-carrier protein] + H+ + NADPH → (R)-3-hydroxy-cis-vacc-11-enoyl-[acyl-carrier protein] + NADP+ | cytosol | 1.1.1.100 | WP_007174153.1 or WP_044123183.1 | -
3-hydroxyacyl-[acyl-carrier-protein] dehydratase (n-C18:1) | (R)-3-hydroxy-cis-vacc-11-enoyl-[acyl-carrier protein] → H2O + Trans-3-cis-11-vacceoyl-[acyl-carrier protein] | cytosol | 4.2.1.61 | - | -
Enoyl-[acyl-carrier-protein] reductase (NADH) (n-C18:1) | H+ + NADH + Trans-3-cis-11-vacceoyl-[acyl-carrier protein] → NAD+ + Cis-octadec-11-enoyl-[acyl-carrier protein] (n-C18:1) | cytosol | 1.3.1.9 | WP_007174860.1 | -
Enoyl-[acyl-carrier-protein] reductase (NADPH) (n-C18:1) | H+ + NADPH + Trans-3-cis-11-vacceoyl-[acyl-carrier protein] → NADP+ + Cis-octadec-11-enoyl-[acyl-carrier protein] (n-C18:1) | cytosol | 1.3.1.10 | WP_007174860.1 | -
Acyl-[acyl-carrier-protein] synthetase  (n-C16:0) | Acyl carrier protein + ATP + Hexadecanoate (n-C16:0) → AMP + Palmitoyl-ACP (n-C16:0ACP) + Diphosphate | cytosol | 6.2.1.20 | WP_007173195.1 | -
Acyl-[acyl-carrier-protein] synthetase  (n-C16:1) | Acyl carrier protein + ATP + Hexadecenoate (n-C16:1) → AMP + Cis-hexadec-9-enoyl-[acyl-carrier protein] (n-C16:1) + Diphosphate | cytosol | - | WP_007173195.1 | -
Acyl-[acyl-carrier-protein] synthetase  (n-C18:1) | Acyl carrier protein + ATP + Octadecenoate (n-C18:1) → AMP + Cis-octadec-11-enoyl-[acyl-carrier protein] (n-C18:1) + Diphosphate | cytosol | - | WP_007173195.1 | -
Acyl-[acyl-carrier-protein] synthetase  (n-C18:0) | Acyl carrier protein + ATP + Octadecanoate (n-C18:0) → AMP + Octadecanoyl-ACP (n-C18:0ACP) + Diphosphate | cytosol | 6.2.1.20 | WP_007173195.1 | -
Acyl-[acyl-carrier-protein] synthetase  (n-C12:0) | Acyl carrier protein + ATP + Dodecanoate (n-C12:0) → AMP + Dodecanoyl-ACP (n-C12:0ACP) + Diphosphate | cytosol | 6.2.1. | WP_007173195.1 | -
Acyl-[acyl-carrier-protein] synthetase  (n-C10:0) | Acyl carrier protein + ATP + Decanoate (n-C10:0) → AMP + Decanoyl-ACP (n-C10:0ACP) + Diphosphate | cytosol | 6.2.1.20 | WP_007173195.1 | -
Acyl-[acyl-carrier-protein] synthetase  (n-C8:0) | Acyl carrier protein + ATP + Octanoate (n-C8:0) → AMP + Octanoyl-ACP (n-C8:0ACP) + Diphosphate | cytosol | 6.2.1. | WP_007173195.1 | -
Fatty-acyl-ACP hydrolase | H2O + Octanoyl-ACP (n-C8:0ACP) → Acyl carrier protein + H+ + Octanoate (n-C8:0) | cytosol | 3.1.2.21 | - | -
Enoyl-[acyl-carrier-protein] reductase (NADPH) (n-C16:1) | H+ + NADPH + Trans-3-cis-9-palmitoleoyl-[acyl-carrier protein] → Cis-hexadec-9-enoyl-[acyl-carrier protein] (n-C16:1) + NADP+ | cytosol | 1.3.1.10 | WP_007174860.1 | -
Enoyl-[acyl-carrier-protein] reductase (NADPH) (n-C16:0) | H+ + NADPH + Trans-Hexadec-2-enoyl-[acyl-carrier protein] → NADP+ + Palmitoyl-ACP (n-C16:0ACP) | cytosol | 1.3.1.10 | WP_007174860.1 | -
Enoyl-[acyl-carrier-protein] reductase (NADPH) (n-C14:0) | H+ + NADPH + Trans-Tetradec-2-enoyl-[acyl-carrier protein] → Myristoyl-ACP (n-C14:0ACP) + NADP+ | cytosol | 2.3.1.86 | WP_007174860.1 | -
Enoyl-[acyl-carrier-protein] reductase (NADPH) (n-C12:0) | H+ + NADPH + Trans-Dodec-2-enoyl-[acyl-carrier protein] → Dodecanoyl-ACP (n-C12:0ACP) + NADP+ | cytosol | 2.3.1.86 | WP_007174860.1 | -
Enoyl-[acyl-carrier-protein] reductase (NADPH) (n-C10:0) | H+ + NADPH + Trans-Dec-2-enoyl-[acyl-carrier protein] → Decanoyl-ACP (n-C10:0ACP) + NADP+ | cytosol | 2.3.1.86 | WP_007174860.1 | -
Trans-2-decenoyl-ACP isomerase | Trans-Dec-2-enoyl-[acyl-carrier protein] ⇌ Cis-dec-3-enoyl-[acyl-carrier protein] (n-C10:1) | cytosol | - | - | -
3-oxoacyl-[acyl-carrier-protein] synthase (n-C12:1) | Cis-dec-3-enoyl-[acyl-carrier protein] (n-C10:1) + H+ + Malonyl-[acyl-carrier protein] → 3-oxo-cis-dodec-5-enoyl-[acyl-carrier protein] + Acyl carrier protein + CO2 | cytosol | 2.3.1.41 | WP_007173595.1 or WP_007174648.1 | -
3-oxoacyl-[acyl-carrier-protein] reductase (n-C12:1) | 3-oxo-cis-dodec-5-enoyl-[acyl-carrier protein] + H+ + NADPH → (R)-3-hydroxy-cis-dodec-5-enoyl-[acyl-carrier protein] + NADP+ | cytosol | 1.1.1.100 | WP_007174153.1 or WP_044123183.1 | -
3-hydroxyacyl-[acyl-carrier-protein] dehydratase (n-C12:1) | (R)-3-hydroxy-cis-dodec-5-enoyl-[acyl-carrier protein] → H2O + Trans-3-cis-5-dodecenoyl-[acyl-carrier protein] | cytosol | 4.2.1.61 | - | -
Enoyl-[acyl-carrier-protein] reductase (NADH) (n-C12:1) | H+ + NADH + Trans-3-cis-5-dodecenoyl-[acyl-carrier protein] → Cis-dodec-5-enoyl-[acyl-carrier protein] (n-C12:1) + NAD+ | cytosol | 1.3.1.9 | WP_007174860.1 | -
3-oxoacyl-[acyl-carrier-protein] synthase (n-C14:1) | Cis-dodec-5-enoyl-[acyl-carrier protein] (n-C12:1) + H+ + Malonyl-[acyl-carrier protein] → 3-oxo-cis-myristol-7-eoyl-[acyl-carrier protein] + Acyl carrier protein + CO2 | cytosol | 2.3.1.41 | WP_007173595.1 or WP_007174648.1 | -
3-oxoacyl-[acyl-carrier-protein] reductase (n-C14:1) | 3-oxo-cis-myristol-7-eoyl-[acyl-carrier protein] + H+ + NADPH → (R)-3-hydroxy-cis-myristol-7-eoyl-[acyl-carrier protein] + NADP+ | cytosol | 1.1.1.100 | WP_007174153.1 or WP_044123183.1 | -
3-hydroxyacyl-[acyl-carrier-protein] dehydratase (n-C14:1) | (R)-3-hydroxy-cis-myristol-7-eoyl-[acyl-carrier protein] → H2O + Trans-3-cis-7-myristoleoyl-[acyl-carrier protein] | cytosol | 4.2.1.61 | - | -
Enoyl-[acyl-carrier-protein] reductase (NADH) (n-C14:1) | H+ + NADH + Trans-3-cis-7-myristoleoyl-[acyl-carrier protein] → NAD+ + Cis-tetradec-7-enoyl-[acyl-carrier protein] (n-C14:1) | cytosol | 1.3.1.9 | WP_007174860.1 | -
Enoyl-[acyl-carrier-protein] reductase (NADPH) (n-C14:1) | H+ + NADPH + Trans-3-cis-7-myristoleoyl-[acyl-carrier protein] → NADP+ + Cis-tetradec-7-enoyl-[acyl-carrier protein] (n-C14:1) | cytosol | 1.3.1.10 | WP_007174860.1 | -
Enoyl-[acyl-carrier-protein] reductase (NADPH) (n-C12:1) | H+ + NADPH + Trans-3-cis-5-dodecenoyl-[acyl-carrier protein] → Cis-dodec-5-enoyl-[acyl-carrier protein] (n-C12:1) + NADP+ | cytosol | 1.3.1.10 | WP_007174860.1 | -
Enoyl-[acyl-carrier-protein] reductase (NADPH) (n-C8:0) | H+ + NADPH + Trans-Oct-2-enoyl-[acyl-carrier protein] → NADP+ + Octanoyl-ACP (n-C8:0ACP) | cytosol | 2.3.1.86 | WP_007174860.1 | -
Enoyl-[acyl-carrier-protein] reductase (NADPH) (n-C6:0) | H+ + NADPH + Trans-Hex-2-enoyl-[acyl-carrier protein] → Hexanoyl-ACP (n-C6:0ACP) + NADP+ | cytosol | 2.3.1.86 | WP_007174860.1 | -
Enoyl-[acyl-carrier-protein] reductase (NADPH) (n-C4:0) | But-2-enoyl-[acyl-carrier protein] + H+ + NADPH → Butyryl-ACP (n-C4:0ACP) + NADP+ | cytosol | 2.3.1.86 | WP_007174860.1 | -
D-alanine-D-alanine ligase (reversible) | 2 D-Alanine + ATP ⇌ ADP + D-Alanyl-D-alanine + H+ + Phosphate | cytosol | 6.3.2.4 | WP_007173463.1 | -
UDP-N-acetylmuramoyl-L-alanyl-D-glutamyl-meso-2,6-diaminopimeloyl-D-alanyl-D-alanine synthetase | D-Alanyl-D-alanine + ATP + UDP-N-acetylmuramoyl-L-alanyl-D-gamma-glutamyl-meso-2,6-diaminopimelate → ADP + H+ + Phosphate + UDP-N-acetylmuramoyl-L-alanyl-D-glutamyl-meso-2,6-diaminopimeloyl-D-alanyl-D-alanine | cytosol | 6.3.2.10 | WP_044123613.1 | -
Phospho-N-acetylmuramoyl-pentapeptide-transferase (meso-2,6-diaminopimelate) | Undecaprenyl phosphate + UDP-N-acetylmuramoyl-L-alanyl-D-glutamyl-meso-2,6-diaminopimeloyl-D-alanyl-D-alanine → Undecaprenyl-diphospho-N-acetylmuramoyl-L-alanyl-D-glutamyl-meso-2,6-diaminopimeloyl-D-alanyl-D-alanine + UMP | cytosol | 2.7.8.13 | WP_007175069.1 | -
UDP-N-acetylglucosamine-N-acetylmuramyl-(pentapeptide)pyrophosphoryl-undecaprenol N-acetylglucosamine transferase | UDP-N-acetyl-D-glucosamine + Undecaprenyl-diphospho-N-acetylmuramoyl-L-alanyl-D-glutamyl-meso-2,6-diaminopimeloyl-D-alanyl-D-alanine → H+ + Undecaprenyl-diphospho-N-acetylmuramoyl-(N-acetylglucosamine)-L-ala-D-glu-meso-2,6-diaminopimeloyl-D-ala-D-ala + UDP | cytosol | 2.4.1.227 | WP_007175066.1 | -
PBP substrate translocator | Undecaprenyl-diphospho-N-acetylmuramoyl-(N-acetylglucosamine)-L-ala-D-glu-meso-2,6-diaminopimeloyl-D-ala-D-ala [cytosol] ⇌ Undecaprenyl-diphospho-N-acetylmuramoyl-(N-acetylglucosamine)-L-ala-D-glu-meso-2,6-diaminopimeloyl-D-ala-D-ala [extracellular space] | several | - | - | -
Fatty-acid-CoA ligase (decanoate transport via vectoral Co-A coupling) | ATP [cytosol] + CoA [cytosol] + Decanoate (n-C10:0) [periplasm] + H+ [periplasm] → AMP [cytosol] + Decanoyl-CoA (n-C10:0CoA) [cytosol] + H+ [cytosol] + Diphosphate [cytosol] | several | - | WP_007173195.1 | -
Fatty-acid-CoA thioesterase (decanoate) | Decanoyl-CoA (n-C10:0CoA) + H2O → CoA + Decanoate (n-C10:0) + H+ | cytosol | 3.1.2.2 | - | -
Fatty-acid-CoA ligase (dodecanoate transport via vectoral Co-A coupling) | ATP [cytosol] + CoA [cytosol] + Dodecanoate (n-C12:0) [periplasm] + H+ [periplasm] → AMP [cytosol] + Dodecanoyl-CoA (n-C12:0CoA) [cytosol] + H+ [cytosol] + Diphosphate [cytosol] | several | - | WP_007173195.1 | -
Fatty-acid-CoA ligase (tetradecanoate transport via vectoral Co-A coupling) | ATP [cytosol] + CoA [cytosol] + H+ [periplasm] + Tetradecanoate (n-C14:0) [periplasm] → AMP [cytosol] + H+ [cytosol] + Diphosphate [cytosol] + Tetradecanoyl-CoA (n-C14:0CoA) [cytosol] | several | - | WP_007173195.1 | -
Fatty-acid-CoA thioesterase (tetradecanoate) | H2O + Tetradecanoyl-CoA (n-C14:0CoA) → CoA + H+ + Tetradecanoate (n-C14:0) | cytosol | 3.1.2.2 | - | -
Fatty-acid-CoA ligase (tetradecenoate transport via vectoral Co-A coupling) | ATP [cytosol] + CoA [cytosol] + H+ [periplasm] + Tetradecenoate (n-C14:1) [periplasm] → AMP [cytosol] + H+ [cytosol] + Diphosphate [cytosol] + Tetradecenoyl-CoA (n-C14:1CoA) [cytosol] | several | - | WP_007173195.1 | -
Fatty-acid-CoA thioesterase (tetradecenoate) | H2O + Tetradecenoyl-CoA (n-C14:1CoA) → CoA + H+ + Tetradecenoate (n-C14:1) | cytosol | - | - | -
Fatty-acid-CoA ligase (hexadecanoate transport via vectoral Co-A coupling) | ATP [cytosol] + CoA [cytosol] + H+ [periplasm] + Hexadecanoate (n-C16:0) [periplasm] → AMP [cytosol] + H+ [cytosol] + Palmitoyl-CoA (n-C16:0CoA) [cytosol] + Diphosphate [cytosol] | several | - | WP_007173195.1 | -
Fatty-acid-CoA thioesterase (hexadecanoate) | H2O + Palmitoyl-CoA (n-C16:0CoA) → CoA + H+ + Hexadecanoate (n-C16:0) | cytosol | 3.1.2.22 | - | -
Fatty-acid-CoA ligase (hexadecenoate transport via vectoral Co-A coupling) | ATP [cytosol] + CoA [cytosol] + H+ [periplasm] + Hexadecenoate (n-C16:1) [periplasm] → AMP [cytosol] + H+ [cytosol] + Hexadecenoyl-CoA (n-C16:1CoA) [cytosol] + Diphosphate [cytosol] | several | - | WP_007173195.1 | -
Fatty-acid-CoA thioesterase (hexadecenoate) | H2O + Hexadecenoyl-CoA (n-C16:1CoA) → CoA + H+ + Hexadecenoate (n-C16:1) | cytosol | - | - | -
Fatty-acid-CoA ligase (octadecanoate transport via vectoral Co-A coupling) | ATP [cytosol] + CoA [cytosol] + H+ [periplasm] + Octadecanoate (n-C18:0) [periplasm] → AMP [cytosol] + H+ [cytosol] + Diphosphate [cytosol] + Stearoyl-CoA (n-C18:0CoA) [cytosol] | several | - | WP_007173195.1 | -
Fatty-acid-CoA thioesterase (octadecanoate) | H2O + Stearoyl-CoA (n-C18:0CoA) → CoA + H+ + Octadecanoate (n-C18:0) | cytosol | 3.1.2.2 | - | -
Fatty-acid-CoA ligase (octadecenoate transport via vectoral Co-A coupling) | ATP [cytosol] + CoA [cytosol] + H+ [periplasm] + Octadecenoate (n-C18:1) [periplasm] → AMP [cytosol] + H+ [cytosol] + Octadecenoyl-CoA (n-C18:1CoA) [cytosol] + Diphosphate [cytosol] | several | - | WP_007173195.1 | -
Fatty-acid-CoA thioesterase (octadecenoate) | H2O + Octadecenoyl-CoA (n-C18:1CoA) → CoA + H+ + Octadecenoate (n-C18:1) | cytosol | - | - | -
Fatty-acid-CoA ligase (hexanoate transport via vectoral Co-A coupling) | ATP [cytosol] + CoA [cytosol] + H+ [periplasm] + Hexanoate (n-C6:0) [periplasm] → AMP [cytosol] + H+ [cytosol] + Hexanoyl-CoA (n-C6:0CoA) [cytosol] + Diphosphate [cytosol] | several | - | WP_007173195.1 | -
Fatty-acid-CoA thioesterase (hexanoate) | H2O + Hexanoyl-CoA (n-C6:0CoA) → CoA + H+ + Hexanoate (n-C6:0) | cytosol | - | - | -
Fatty-acid-CoA ligase (octanoate transport via vectoral Co-A coupling) | ATP [cytosol] + CoA [cytosol] + H+ [periplasm] + Octanoate (n-C8:0) [periplasm] → AMP [cytosol] + H+ [cytosol] + Octanoyl-CoA (n-C8:0CoA) [cytosol] + Diphosphate [cytosol] | several | - | WP_007173195.1 | -
Fatty-acid-CoA thioesterase (octanoate) | H2O + Octanoyl-CoA (n-C8:0CoA) → CoA + H+ + Octanoate (n-C8:0) | cytosol | - | - | -
Glucose-1-phosphate thymidylyltransferase | DTTP + D-Glucose 1-phosphate + H+ → DTDPglucose + Diphosphate | cytosol | 2.7.7.24 | WP_044123656.1 | -
DTDPglucose 4,6-dehydratase | DTDPglucose → DTDP-4-dehydro-6-deoxy-D-glucose + H2O | cytosol | 4.2.1.46 | WP_007173808.1 or WP_007174420.1 or WP_007174710.1 | -
DTDP-4-dehydrorhamnose 3,5-epimerase | DTDP-4-dehydro-6-deoxy-D-glucose → DTDP-4-dehydro-6-deoxy-L-mannose | cytosol | 5.1.3.13 | WP_044123135.1 | -
DTDP-4-dehydrorhamnose reductase | DTDP-4-dehydro-6-deoxy-L-mannose + H+ + NADPH → DTDP-L-rhamnose + NADP+ | cytosol | 1.1.1.133 | WP_007173132.1 | -
Glutamate racemase | D-Glutamate ⇌ L-Glutamate | cytosol | 5.1.1.3 | WP_007174755.1 | -
Myo-inositol 1-phosphatase | H2O + 1D-myo-Inositol 1-phosphate → Myo-Inositol + Phosphate | cytosol | 3.1.3.25 | - | -
UDP-N-acetylglucosamine diphosphorylase | N-Acetyl-D-glucosamine 1-phosphate + H+ + UTP → Diphosphate + UDP-N-acetyl-D-glucosamine | cytosol | 2.7.7.23 | - | -
UDP-N-acetylglucosamine:undecaprenylphosphate N-acetylglucosamine -1-phosphate transferase | UDP-N-acetyl-D-glucosamine + Undecaprenyl phosphate → UMP + Undecaprenyl diphospho N-acetyl-glucosamine | cytosol | - | - | -
UDP-N-acetylglucosamine 1-carboxyvinyltransferase | Phosphoenolpyruvate + UDP-N-acetyl-D-glucosamine → Phosphate + UDP-N-acetyl-3-O-(1-carboxyvinyl)-D-glucosamine | cytosol | 2.5.1.7 | WP_007174854.1 | -
UDP-N-acetylenolpyruvoylglucosamine reductase | H+ + NADPH + UDP-N-acetyl-3-O-(1-carboxyvinyl)-D-glucosamine → NADP+ + UDP-N-acetylmuramate | cytosol | 1.3.1.98 | WP_007173959.1 | -
UDP-N-acetylmuramoyl-L-alanine synthetase | L-Alanine + ATP + UDP-N-acetylmuramate → ADP + H+ + Phosphate + UDP-N-acetylmuramoyl-L-alanine | cytosol | 6.3.2.8 | WP_007175065.1 | -
UDP-N-acetylmuramoyl-L-alanyl-D-glutamate synthetase | ATP + D-Glutamate + UDP-N-acetylmuramoyl-L-alanine → ADP + H+ + Phosphate + UDP-N-acetylmuramoyl-L-alanyl-D-glutamate | cytosol | 6.3.2.9 | WP_044123587.1 | -
UDP-N-acetylmuramoyl-L-alanyl-D-glutamyl-meso-2,6-diaminopimelate synthetase | Meso-2,6-Diaminoheptanedioate + ATP + UDP-N-acetylmuramoyl-L-alanyl-D-glutamate → ADP + H+ + Phosphate + UDP-N-acetylmuramoyl-L-alanyl-D-gamma-glutamyl-meso-2,6-diaminopimelate | cytosol | 6.3.2.13 | WP_007175070.1 | -
Undecaprenyl-diphosphatase | H2O + Undecaprenyl diphosphate → H+ + Phosphate + Undecaprenyl phosphate | cytosol | - | WP_007173155.1 | -
Undecaprenyl-diphosphatase (periplasm) | H2O + Undecaprenyl diphosphate → H+ + Phosphate + Undecaprenyl phosphate | extracellular space | - | WP_007173155.1 | -
Undecaprenyl-diphosphatase (periplasm) | H2O + Undecaprenyl diphosphate → H+ + Phosphate + Undecaprenyl phosphate | periplasm | - | WP_007173155.1 | -
UDPgalactopyranose mutase | UDPgalactose → UDP-D-galacto-1,4-furanose | cytosol | 5.4.99.9 | WP_007173535.1 | -
UDPglucose 6-dehydrogenase | H2O + 2 NAD+ + UDPglucose → 3 H+ + 2 NADH + UDP-D-glucuronate | cytosol | 1.1.1.22 | WP_044123385.1 | -
GDP-mannose phyrophosphatase | GDP-D-mannose + H2O → GMP + 2 H+ + D-Mannose 1-phosphate | cytosol | 3.6.1.21 | - | -
Mannose-1-phosphate guanylyltransferase (GDP) | GDP + H+ + D-Mannose 1-phosphate → GDP-D-mannose + Phosphate | cytosol | 2.7.7.22 | WP_007173807.1 or WP_007174421.1 or WP_007174809.1 | -

Genes: WP_007174153.1, WP_044123183.1, WP_007173595.1, WP_007174648.1, WP_007173195.1, WP_007173463.1, WP_007174860.1, WP_044123656.1, WP_007174755.1, WP_007173807.1, WP_007174421.1, WP_007174809.1, WP_007175069.1, WP_044123135.1, WP_007173132.1, WP_007173808.1, WP_007174420.1, WP_007174710.1, WP_007175070.1, WP_007174854.1, WP_007175066.1, WP_044123587.1, WP_007175065.1, WP_007173959.1, WP_007173155.1, WP_007173535.1, WP_044123385.1, WP_044123613.1

Subsystem: Cell Envelope Biosynthesis